Cardiolipin Biosynthesis CL(11:0/17:0/i-24:0/a-25:0) (SMP0259494)

Organism: Mus musculus
Category: Metabolite Pathway / Metabolic

Description
Cardiolipin (CL) is an important component of the inner mitochondrial membrane where it constitutes about 20% of the total lipid composition. It is essential for the optimal function of numerous enzymes that are involved in mitochondrial energy metabolism (Wikipedia). Cardiolipin biosynthesis occurs mainly in the mitochondria, but there also exists an alternative synthesis route for CDP-diacylglycerol that takes place in the endoplasmic reticulum. This second route may supplement this pathway. All membrane-localized enzymes are coloured dark green in the image. First, dihydroxyacetone phosphate (or glycerone phosphate) from glycolysis is used by the cytosolic enzyme glycerol-3-phosphate dehydrogenase [NAD(+)] to synthesize sn-glycerol 3-phosphate. Second, the mitochondrial outer membrane enzyme glycerol-3-phosphate acyltransferase esterifies an acyl-group to the sn-1 position of sn-glycerol 3-phosphate to form 1-acyl-sn-glycerol 3-phosphate (lysophosphatidic acid or LPA). Third, the enzyme 1-acyl-sn-glycerol-3-phosphate acyltransferase converts LPA into phosphatidic acid (PA or 1,2-diacyl-sn-glycerol 3-phosphate) by esterifying an acyl-group to the sn-2 position of the glycerol backbone. PA is then transferred to the inner mitochondrial membrane to continue cardiolipin synthesis. Fourth, magnesium-dependent phosphatidate cytidylyltransferase catalyzes the conversion of PA into CDP-diacylglycerol. Fifth, CDP-diacylglycerol--glycerol-3-phosphate 3-phosphatidyltransferase synthesizes phosphatidylglycerophosphate (PGP). Sixth, phosphatidylglycerophosphatase and protein-tyrosine phosphatase dephosphorylates PGP to form phosphatidylglycerol (PG). Last, cardiolipin synthase catalyzes the synthesis of cardiolipin by transferring a phosphatidyl group from a second CDP-diacylglycerol to PG. It requires a divalent metal cation cofactor.

Proteins
Glycerol-3-phosphate dehydrogenase [NAD(+)], cytoplasmic (Gpd1, P13707); Glycerol-3-phosphate dehydrogenase [NAD(+)], cytoplasmic (Gpd1, Q5DTS5); 1-Acyl-sn-glycerol-3-phosphate acyltransferase epsilon (Agpat5, Q9D1E8); 1-acyl-sn-glycerol-3-phosphate acyltransferase epsilon (Agpat5, Q8CGN6); Phosphatidate cytidylyltransferase 2 (Cds2, Q99L43); Phosphatidate cytidylyltransferase 2 (Cds2, Q6NSU1); CDP-diacylglycerol--glycerol-3-phosphate 3-phosphatidyltransferase, mitochondrial (Pgs1, Q8BHF7); CDP-diacylglycerol--glycerol-3-phosphate 3-phosphatidyltransferase, mitochondrial (Pgs1, Q8R4R7); Phosphatidylglycerophosphatase and protein-tyrosine phosphatase 1 (Ptpmt1, Q66GT5); Phosphatidylglycerophosphatase and protein-tyrosine phosphatase 1 (Ptpmt1, Q9D622); Glycerol-3-phosphate acyltransferase; Cardiolipin synthase

Genes in the diagram
Gpam, Crls1

Metabolites
CDP-DG(i-24:0/a-25:0); Coenzyme A; Cytidine monophosphate; Cytidine triphosphate; Dihydroxyacetone phosphate; Glycerol 3-phosphate; Heptadecanoyl-CoA; Hydrogen Ion; NAD; NADH; PG(16:0/16:0); Phosphate; Pyrophosphate; Undecanoyl-CoA; Water

Reactions among these elements
1. Dihydroxyacetone phosphate + NADH => Glycerol 3-phosphate + NAD; catalyst: Glycerol-3-phosphate dehydrogenase [NAD(+)], cytoplasmic (Gpd1)

References
PMID 3027100, PMID 3755721, PMID 3015943, PMID 1721057, PMID 16682971, PMID 16141072